Cardiolipin Biosynthesis CL(16:0/18:0/22:0/22:0) (SMP0098456, PW099479)

Organism: Drosophila melanogaster
Category: Metabolite Pathway / Metabolic

Description
Cardiolipin (CL) is an important component of the inner mitochondrial membrane where it constitutes about 20% of the total lipid composition. It is essential for the optimal function of numerous enzymes that are involved in mitochondrial energy metabolism (Wikipedia). Cardiolipin biosynthesis occurs mainly in the mitochondria, but there also exists an alternative synthesis route for CDP-diacylglycerol that takes place in the endoplasmic reticulum. This second route may supplement this pathway. All membrane-localized enzymes are coloured dark green in the image. First, dihydroxyacetone phosphate (or glycerone phosphate) from glycolysis is used by the cytosolic enzyme glycerol-3-phosphate dehydrogenase [NAD(+)] to synthesize sn-glycerol 3-phosphate. Second, the mitochondrial outer membrane enzyme glycerol-3-phosphate acyltransferase esterifies an acyl-group to the sn-1 position of sn-glycerol 3-phosphate to form 1-acyl-sn-glycerol 3-phosphate (lysophosphatidic acid or LPA). Third, the enzyme 1-acyl-sn-glycerol-3-phosphate acyltransferase converts LPA into phosphatidic acid (PA or 1,2-diacyl-sn-glycerol 3-phosphate) by esterifying an acyl-group to the sn-2 position of the glycerol backbone. PA is then transferred to the inner mitochondrial membrane to continue cardiolipin synthesis. Fourth, magnesium-dependent phosphatidate cytidylyltransferase catalyzes the conversion of PA into CDP-diacylglycerol. Fifth, CDP-diacylglycerol--glycerol-3-phosphate 3-phosphatidyltransferase synthesizes phosphatidylglycerophosphate (PGP). Sixth, phosphatidylglycerophosphatase and protein-tyrosine phosphatase dephosphorylates PGP to form phosphatidylglycerol (PG). Last, cardiolipin synthase catalyzes the synthesis of cardiolipin by transferring a phosphatidyl group from a second CDP-diacylglycerol to PG. It requires a divalent metal cation cofactor.

Reactions and transport
1. NADH + Dihydroxyacetone phosphate + Hydrogen Ion => NAD + Glycerol 3-phosphate; catalysed by Glycerol-3-phosphate dehydrogenase [NAD(+)], cytoplasmic (Gpdh)
2. Palmityl-CoA + Glycerol 3-phosphate => Coenzyme A + LPA(16:0/0:0); catalysed by BcDNA.GH07066 (mino)
3. Stearoyl-CoA + LPA(16:0/0:0) => Coenzyme A + PA(16:0/18:0); catalysed by 1-acyl-sn-glycerol-3-phosphate acyltransferase (Agpat1)
4. Transport: PA(16:0/18:0) [Mitochondrial Outer Membrane] => PA(16:0/18:0) [Mitochondrial Inner Membrane]
5. Cytidine triphosphate + PA(16:0/18:0) => CDP-DG(16:0/18:0) + Pyrophosphate; catalysed by Phosphatidate cytidylyltransferase (CdsA-RA); EC 2.7.7.41
6. CDP-DG(16:0/18:0) + Glycerol 3-phosphate => Cytidine monophosphate + PGP(16:0/18:0); catalysed by CDP-diacylglycerol--glycerol-3-phosphate 3-phosphatidyltransferase (PL D); EC 2.7.8.5
7. Water + PGP(16:0/18:0) => PG(16:0/18:0) + Phosphate; catalysed by Phosphatidylglycerophosphatase and protein-tyrosine phosphatase 1 (PTPMT1)
8. PG(16:0/18:0) + CDP-DG(22:0/22:0) => Cytidine monophosphate + CL(16:0/18:0/22:0/22:0); catalysed by Probable cardiolipin synthase (CMP-forming) (CLS)

Linked pathways
Glycolysis via Dihydroxyacetone phosphate

Proteins
Phosphatidate cytidylyltransferase (CdsA-RA, B6IDT4); BcDNA.GH07066 (mino, Q9Y137); 1-acyl-sn-glycerol-3-phosphate acyltransferase (Agpat1, Q9VYJ4); Glycerol-3-phosphate dehydrogenase [NAD(+)], cytoplasmic (Gpdh, Q9VML0); CDP-diacylglycerol--glycerol-3-phosphate 3-phosphatidyltransferase (PL D, Q9VE36); Phosphatidylglycerophosphatase and protein-tyrosine phosphatase 1 (PTPMT1, Q9VCI6); Probable cardiolipin synthase (CMP-forming) (CLS, Q9VBN4)

Metabolites
CDP-DG(16:0/18:0); CDP-DG(22:0/22:0); CL(16:0/18:0/22:0/22:0); Coenzyme A; Cytidine monophosphate; Cytidine triphosphate; Dihydroxyacetone phosphate; Glycerol 3-phosphate; Hydrogen Ion; LPA(16:0/0:0); NAD; NADH; PA(16:0/18:0); PG(16:0/18:0); PGP(16:0/18:0); Palmityl-CoA; Phosphate; Pyrophosphate; Stearoyl-CoA; Water

References
PMID 21676256, PMID 22409430, PMID 21985965, PMID 10731132, PMID 12537568, PMID 12537572